A KEGG organism pathway
Organism: Sellimonas catena (Prokaryotes > Bacteria > Clostridia > Sellimonas)
Derived from the reference map by orthology, which does not show that the pathway is active here.
Only part of this genome's gene assignments is listed here.

Reactions
Hydrogen sulfide => L-Cysteine. O-Acetyl-L-serine + Hydrogen sulfide <=> L-Cysteine + Acetate (R00897, EC 2.5.1.47). Catalysed by cysteine synthase: cysK (ACI3DN_00060), cysK (ACI3DN_09045).

The pathway described above: Sulfur cycle - Sellimonas catena
KEGG pathway scaz01320
Class: Pathway map

Sulfur is one of the six most common chemical elements CHNOPS that constitute living organisms. This map shows a biogeochemical cycle of sulfur compounds and how different microorganisms are responsible for chemical transformations under different environments including atmospheric, hydrospheric and lithospheric environments. Details of chemical reactions and responsible enzymes are shown in map00920 for Sulfur metabolism. Here chemical transformations are represented by KEGG modules, including sulfur reduction from elemental sulfur to hydrogen sulfide by sulfur-reducing bacteria and archaea, sulfide oxidation from hydrogen sulfide to elemental sulfur by sulfur-oxidizing phototrophs, sulfur oxidataion from thiosulfate to sulfate by sulfur-oxidizing chemotrophs, dissimilatory sulfate reduction by sulfate-reducing bacteria and archaea, and assimilatory sulfate reduction by both prokaryotes and eukaryotes excluding animals.

Modules complete in this genome
Cysteine biosynthesis, serine => cysteine (M00021)
